Cardiolipin Biosynthesis CL(20:2(11Z,14Z)/22:5(7Z,10Z,13Z,16Z,19Z)/22:5(7Z,10Z,13Z,16Z,19Z)/18:1(9Z)) (SMP0341629)

Organism: Mus musculus
Category: Metabolite Pathway / Metabolic

Summary
Cardiolipin (CL) is an important component of the inner mitochondrial membrane where it constitutes about 20% of the total lipid composition. It is essential for the optimal function of numerous enzymes that are involved in mitochondrial energy metabolism (Wikipedia). Cardiolipin biosynthesis occurs mainly in the mitochondria, but there also exists an alternative synthesis route for CDP-diacylglycerol that takes place in the endoplasmic reticulum. This second route may supplement this pathway. All membrane-localized enzymes are coloured dark green in the image. First, dihydroxyacetone phosphate (or glycerone phosphate) from glycolysis is used by the cytosolic enzyme glycerol-3-phosphate dehydrogenase [NAD(+)] to synthesize sn-glycerol 3-phosphate. Second, the mitochondrial outer membrane enzyme glycerol-3-phosphate acyltransferase esterifies an acyl-group to the sn-1 position of sn-glycerol 3-phosphate to form 1-acyl-sn-glycerol 3-phosphate (lysophosphatidic acid or LPA). Third, the enzyme 1-acyl-sn-glycerol-3-phosphate acyltransferase converts LPA into phosphatidic acid (PA or 1,2-diacyl-sn-glycerol 3-phosphate) by esterifying an acyl-group to the sn-2 position of the glycerol backbone. PA is then transferred to the inner mitochondrial membrane to continue cardiolipin synthesis. Fourth, magnesium-dependent phosphatidate cytidylyltransferase catalyzes the conversion of PA into CDP-diacylglycerol. Fifth, CDP-diacylglycerol--glycerol-3-phosphate 3-phosphatidyltransferase synthesizes phosphatidylglycerophosphate (PGP). Sixth, phosphatidylglycerophosphatase and protein-tyrosine phosphatase dephosphorylates PGP to form phosphatidylglycerol (PG). Last, cardiolipin synthase catalyzes the synthesis of cardiolipin by transferring a phosphatidyl group from a second CDP-diacylglycerol to PG. It requires a divalent metal cation cofactor.

References
PMID 3027100, PMID 3755721, PMID 3015943, PMID 1721057, PMID 16682971, PMID 16141072